One subsystem of AGORA2 Escherichia coli KTE127, a genome-scale metabolic model of Escherichia coli KTE127, version 2.01: 9 reactions and 17 genes.

1. N-acetylglutamate synthase, EC 2.3.1.1
   Acetyl-CoA + L-glutamate => N-acetyl-L-glutamate(2-) + CoA + H+  (cytosol)
   Genes: 1182714.3.3941_1.peg
   MetaNetX MNXR30582

2. Acetylornithine deacetylase, reversible, EC 3.5.1.14, 3.5.1.16
   N(2)-acetyl-L-ornithine + H2O <=> Acetate + Ornithine  (cytosol)
   Genes: 1182714.3.2300_14.peg or 1182714.3.2672_10.peg or 1182714.3.3778_14.peg or 1182714.3.4620_8.peg
   MetaNetX MNXR30607

3. Glycine Amidinotransferase, Cytosolic, EC 2.1.4.1
   L-arginine + Glycine <=> guanidinoacetic acid + Ornithine  (cytosol)
   Genes: A1YE_RS16115 or A1YE_RS22930 or A1YE_RS07180 or A1YE_RS20475
   MetaNetX MNXR100312

4. ornithine carbamoyltransferase, EC 2.1.3.3
   Carbamoyl phosphate + Ornithine <=> L-citrulline + H+ + phosphate  (cytosol)
   Genes: 1182714.3.546_21.peg
   MetaNetX MNXR51003

5. Ornithine Decarboxylase, EC 4.1.1.17
   H+ + Ornithine => CO2 + Putrescine  (cytosol)
   Genes: (A1YE_RS04595 or WP_000839789.1) or (A1YE_RS05335 or WP_001120720.1)
   Rhea 22967; KEGG R00670; MetaNetX MNXR102209

6. Spermidine Synthase, EC 2.5.1.16
   S-Adenosylmethioninamine + Putrescine => 5-Methylthioadenosine + H+ + Spermidine  (cytosol)
   Genes: A1YE_RS19940
   KEGG R01920; MetaNetX MNXR95860

7. N-acetyl-g-glutamyl-phosphate reductase, EC 1.2.1.38
   2-acetamido-5-oxopentanoate + NADP+ + phosphate <=> N-acetyl-L-gamma-glutamyl phosphate(3-) + H+ + NADPH  (cytosol)
   Genes: 1182714.3.245_5.peg
   MetaNetX MNXR571

8. L-Glutamate 5-Semialdehyde Dehydratase (Spontaneous)
   L-Glutamate 5-semialdehyde => 1-Pyrroline-5-carboxylate + H2O + H+  (cytosol)
   Rhea 28237; KEGG R03314; MetaNetX MNXR99897

9. L-Glutamine:Pyruvate Aminotransferase, EC 2.6.1.15
   L-glutamine + Pyruvate => 2-oxoglutaramate + L-alanine  (cytosol)
   Genes: WP_000069243.1
   KEGG R00576; MetaNetX MNXR105309

Subsystem: Urea cycle